One subsystem of 1965639.0 (lanl/friendlyNets), a genome-scale metabolic model of Gemmiger sp. An50: 11 reactions and 9 genes.
The model file names no subsystems; reactions are grouped by the subsystem or pathway that their identifiers have in BiGG, VMH, KEGG or MetaCyc, so a group may be only a fragment of its pathway.

- H2O + Phosphoenolpyruvate + D-Erythrose4-phosphate → Phosphate + DAHP in the cytosol. Phosphoenolpyruvate:D-erythrose-4-phosphate C-(1-carboxyvinyl)transferase (phosphate hydrolysing, 2-carboxy-2-oxoethyl-forming) (EC 2.5.1.54, 4.1.2.15), encoded by WP_087181292.1 or WP_087180961.1.
- DAHP → 5-Dehydroquinate + Phosphate in the cytosol. 2-Dehydro-3-deoxy-D-arabino-heptonate 7-phosphate phosphate-lyase (cyclyzing) (EC 4.2.3.4), encoded by WP_087181296.1.
- 5-Dehydroquinate → 3-Dehydroshikimate + H2O in the cytosol. 3-Dehydroquinate hydro-lyase (EC 4.2.1.10), encoded by WP_087181293.1.
- NADPH + H+ + 3-Dehydroshikimate → NADP + Shikimate in the cytosol. Shikimate:NADP+ 3-oxidoreductase (EC 1.1.1.25, 1.1.1.282), no gene assigned.
- Shikimate + ATP → 3-phosphoshikimate + ADP + H+ in the cytosol. ATP:shikimate 3-phosphotransferase (EC 2.7.1.71), encoded by WP_087181294.1.
- Phosphoenolpyruvate + 3-phosphoshikimate ⇌ Phosphate + 5-O--1-Carboxyvinyl-3-phosphoshikimate in the cytosol. Phosphoenolpyruvate:3-phosphoshikimate 5-O-(1-carboxyvinyl)-transferase (EC 2.5.1.19), encoded by WP_087181291.1.
- 5-O--1-Carboxyvinyl-3-phosphoshikimate → Phosphate + Chorismate in the cytosol. 5-O-(1-Carboxyvinyl)-3-phosphoshikimate phosphate-lyase (chorismate-forming) (EC 4.2.3.5), encoded by WP_087181295.1.
- Chorismate → Prephenate in the cytosol. Chorismate pyruvatemutase (EC 5.4.99.5), encoded by WP_087181297.1 or WP_087181297.1.
- Prephenate + NAD → p-hydroxyphenylpyruvate + NADH + CO2 in the cytosol. Prephenate:NAD+ oxidoreductase(decarboxylating) (EC 1.3.1.12), encoded by WP_087181290.1 or WP_087181291.1.
- NADP + Prephenate → NADPH + CO2 + p-hydroxyphenylpyruvate in the cytosol. Prephenate:NADP+ oxidoreductase(decarboxylating) (EC 1.3.1.13), encoded by WP_087181290.1.
- H+ + Prephenate → Phenylpyruvate + H2O + CO2 in the cytosol. prephenate hydro-lyase (decarboxylating; phenylpyruvate-forming) (EC 4.2.1.51, 4.2.1.91), encoded by WP_087181297.1 or WP_087181297.1.

Genes: WP_087181294.1, WP_087181290.1, WP_087181291.1, WP_087181296.1, WP_087181297.1, WP_087181295.1, WP_087181293.1, WP_087181292.1, WP_087180961.1

Subsystem: Phenylalanine, tyrosine and tryptophan biosynthesis